Pathway: Chloroalkane and chloroalkene degradation - Xenorhabdus nematophila AN6/1
KEGG pathway xnm00625
Organism: Xenorhabdus nematophila AN6/1 (Prokaryotes > Bacteria > Enterobacteria > Xenorhabdus)
Projected from a reference pathway through KEGG orthologs, so not all of it need apply to this organism.
Class: Metabolism > Xenobiotics biodegradation and metabolism

## Reactions
  Chloroacetaldehyde => Chloroacetic acid. Chloroacetaldehyde + NAD+ + H2O <=> Chloroacetic acid + NADH + H+ (R05286, EC 1.2.1.3). Catalysed by aldehyde dehydrogenase (NAD+): aldB (XNC2_0859).
  trans-3-Chloro-2-propene-1-ol => trans-3-Chloroallyl aldehyde. trans-3-Chloro-2-propene-1-ol + NAD+ <=> trans-3-Chloroallyl aldehyde + NADH + H+ (R05233, EC 1.1.1.1). Catalysed by S-(hydroxymethyl)glutathione dehydrogenase / alcohol dehydrogenase: adhC (XNC2_1987); alcohol dehydrogenase: yiaY (XNC2_1468).
  trans-3-Chloroallyl aldehyde => trans-3-Chloroacrylic acid. trans-3-Chloroallyl aldehyde + H2O <=> trans-3-Chloroacrylic acid + 2 H+ (R05237, EC 1.2.1.3). Catalysed by aldehyde dehydrogenase (NAD+): aldB.
  cis-3-Chloro-2-propene-1-ol => cis-3-Chloroallyl aldehyde. cis-3-Chloro-2-propene-1-ol + NAD+ <=> cis-3-Chloroallyl aldehyde + NADH + H+ (R05234, EC 1.1.1.1). Catalysed by S-(hydroxymethyl)glutathione dehydrogenase / alcohol dehydrogenase: adhC; alcohol dehydrogenase: yiaY.
  cis-3-Chloroallyl aldehyde => cis-3-Chloroacrylic acid. cis-3-Chloroallyl aldehyde + H2O <=> cis-3-Chloroacrylic acid + 2 H+ (R05238, EC 1.2.1.3). Catalysed by aldehyde dehydrogenase (NAD+): aldB.
